SRR9220527.asm1 (Gibbons-Lab/2021_microbiome_course_data): Fructose and mannose metabolism
Organism: an organism or community that the file does not name
9 reactions and 8 genes.
The model file names no subsystems; reactions are grouped by the subsystem or pathway that their identifiers have in BiGG, VMH, KEGG or MetaCyc, so a group may be only a fragment of its pathway.

- ATP + D-Galactose -> ADP + D-Galactose 6-phosphate + H+ in the cytosol. A6PAG, encoded by k141_19_33.
- ATP + Beta D-Galactose -> ADP + D-Galactose 6-phosphate + H+ in the cytosol. A6PAG2, encoded by k141_19_33.
- ATP + Beta-D-fructose -> ADP + D-Fructose 6-phosphate + H+ in the cytosol. ABFPT2, no gene assigned.
- CTP + D-Fructose 6-phosphate -> CDP + D-Fructose 1,6-bisphosphate + H+ in the cytosol. CD6P, encoded by k141_33_190.
- D-Fructose 6-phosphate + ITP -> D-Fructose 1,6-bisphosphate + H+ + IDP in the cytosol. ID6P, encoded by k141_33_190.
- D-Fructose 6-phosphate + UTP -> D-Fructose 1,6-bisphosphate + H+ + UDP in the cytosol. UTP:D-fructose-6-phosphate 1-phosphotransferase EC:2.7.1.11, encoded by k141_33_190.
- D-Fructose 1-phosphate <-> Dihydroxyacetone phosphate + D-Glyceraldehyde in the cytosol. D Fructose 1 phosphate D glyceraldehyde 3 phosphate lyase (EC 4.1.2.13), encoded by k141_19_153 or k141_19_160 or k141_22_117.
- H+ [extracellular space] + L-Rhamnose [extracellular space] -> H+ [cytosol] + L-Rhamnose [cytosol]. L-rhamnose transport via proton symport, encoded by k141_2_28.
- NAD+ + D-Sorbitol -> D-Fructose + H+ + NADH in the cytosol. D sorbitol dehydrogenase  D fructose producing (EC 1.1.1.14, 1.1.1.15), encoded by k141_25_45 or k141_31_5.